Pathway: Porphyrin metabolism - Aggregatibacter actinomycetemcomitans NUM4039
KEGG pathway aacn00860
Organism: Aggregatibacter actinomycetemcomitans NUM4039 (Prokaryotes > Bacteria > other Gammaproteobacteria > Aggregatibacter)
Projected from a reference pathway through KEGG orthologs, so not all of it need apply to this organism.
Class: Metabolism > Metabolism of cofactors and vitamins

Porphyrins are a group of chemical compounds with the backbone ring structure consisting of four linked pyrrole units. Metal complexes of porphyrins, as well as those of corrinoids with the one-carbon shorter ring structure, play important biological roles. They include iron-containing heme, magnesium-containing chlorophyll, nickel-containing coenzyme F430 and cobalt-containing cobamide (such as vitamin B12 coenzyme) as shown in this map.

Heme biosynthesis, plants and bacteria, glutamate => heme (module M00121, complete in this genome):
1. L-Glutamate => L-Glutamyl-tRNA(Glu). tRNA(Glu) + L-Glutamate + ATP <=> L-Glutamyl-tRNA(Glu) + Diphosphate + AMP (R05578, EC 6.1.1.17). Catalysed by glutamyl-tRNA synthetase: gltX (AANUM_1121).
2. L-Glutamyl-tRNA(Glu) => (S)-4-Amino-5-oxopentanoate. L-Glutamyl-tRNA(Glu) + NADPH + H+ <=> (S)-4-Amino-5-oxopentanoate + tRNA(Glu) + NADP+ (R04109, EC 1.2.1.70). Catalysed by glutamyl-tRNA reductase: AANUM_1459.
3. (S)-4-Amino-5-oxopentanoate => 5-Aminolevulinate. 5-Aminolevulinate <=> (S)-4-Amino-5-oxopentanoate (R02272, EC 5.4.3.8). Catalysed by glutamate-1-semialdehyde 2,1-aminomutase: AANUM_1508.
4. 5-Aminolevulinate => Porphobilinogen. 2 5-Aminolevulinate <=> Porphobilinogen + 2 H2O (R00036, EC 4.2.1.24). Catalysed by porphobilinogen synthase: hemB (AANUM_0448).
5. Porphobilinogen => Hydroxymethylbilane. 4 Porphobilinogen + H2O <=> Hydroxymethylbilane + 4 Ammonia (R00084, EC 2.5.1.61). Catalysed by hydroxymethylbilane synthase: AANUM_0710.
6. Hydroxymethylbilane => Uroporphyrinogen III. Hydroxymethylbilane <=> Uroporphyrinogen III + H2O (R03165, EC 4.2.1.75). Catalysed by uroporphyrinogen-III synthase: AANUM_0709.
7. Uroporphyrinogen III => Coproporphyrinogen III. Uroporphyrinogen III <=> Coproporphyrinogen III + 4 CO2 (R03197, EC 4.1.1.37). Catalysed by uroporphyrinogen decarboxylase: AANUM_0719.
8. Coproporphyrinogen III => Protoporphyrinogen IX. Coproporphyrinogen III + 2 S-Adenosyl-L-methionine <=> Protoporphyrinogen IX + 2 CO2 + 2 L-Methionine + 2 5'-Deoxyadenosine (R06895, EC 1.3.98.3). Catalysed by oxygen-independent coproporphyrinogen III oxidase: AANUM_0488.
9. Protoporphyrinogen IX => Protoporphyrin. Protoporphyrinogen IX + 3 Quinone <=> Protoporphyrin + 3 Hydroquinone (R09489, EC 1.3.5.3). Catalysed by menaquinone-dependent protoporphyrinogen oxidase: AANUM_0474.
10. Protoporphyrin => Heme. Protoporphyrin + Fe2+ <=> Heme + 2 H+ (R00310, EC 4.98.1.1). Catalysed by protoporphyrin/coproporphyrin ferrochelatase: AANUM_1484.

Further reactions:
Uroporphyrinogen III => Precorrin 2. 2 S-Adenosyl-L-methionine + Uroporphyrinogen III <=> 2 S-Adenosyl-L-homocysteine + Precorrin 2 (R03194, EC 2.1.1.107). Catalysed by uroporphyrin-III C-methyltransferase: AANUM_0708.
Coproporphyrin III => Fe-coproporphyrin III. Fe-coproporphyrin III + 2 H+ <=> Coproporphyrin III + Fe2+ (R11329, EC 4.99.1.9). Catalysed by protoporphyrin/coproporphyrin ferrochelatase: AANUM_1484.
Uroporphyrinogen I => Coproporphyrinogen I. Uroporphyrinogen I <=> Coproporphyrinogen I + 4 CO2 (R04972, EC 4.1.1.37). Catalysed by uroporphyrinogen decarboxylase: AANUM_0719.

Modules complete in this genome:
Heme biosynthesis, plants and bacteria, glutamate => heme (M00121)
